Lysine biosynthesis in Halalkalicoccus jeotgali (strain DSM 18796 / CECT 7217 / JCM 14584 / KCTC 4019 / B3)
Subsystem of Path2Models BMID000000141027, a genome-scale metabolic model of Halalkalicoccus jeotgali (strain DSM 18796 / CECT 7217 / JCM 14584 / KCTC 4019 / B3). It holds 16 reactions and 17 genes.
The model assigns no subsystems; reactions are grouped by the KEGG pathway of their KEGG reaction, so a group may be only a fragment of its pathway. Arrows are two-way because the pipeline did not curate directions.

1. ATP:L-aspartate 4-phosphotransferase (MNXR861_i), EC 2.7.2.4
   ATP + L-aspartate(1-) <=> 4-phosphonato-L-aspartic acid(2-) + ADP  (intracellular)
   Genes: HACJB3_RS00690
   KEGG R00480

2. L-Aspartate-4-semialdehyde:NADP+ oxidoreductase (phosphorylating) (MNXR832_i), EC 1.2.1.11
   H(+) + 4-phosphonato-L-aspartic acid(2-) + NADPH <=> L-aspartate 4-semialdehyde + NADP(+) + phosphate  (intracellular)
   Genes: asd
   KEGG R02291

3. L-Homoserine:NAD+ oxidoreductase (MNXR3044_i), EC 1.1.1.3
   H(+) + NADH(2-) + L-aspartate 4-semialdehyde <=> L-homoserine zwitterion + NAD(+)  (intracellular)
   Genes: HACJB3_RS14685
   KEGG R01773

4. L-homoserine:NADP+ oxidoreductase (MNXR3045_i), EC 1.1.1.3
   H(+) + L-aspartate 4-semialdehyde + NADPH <=> L-homoserine zwitterion + NADP(+)  (intracellular)
   Genes: HACJB3_RS14685
   KEGG R01775

5. LysW-gamma-L-alpha-aminoadipate 6-semialdehyde:NADP+ 6-oxidoreductase (phosphorylating) (MNXR19007_i), EC 1.2.1.-
   H(+) + LysW-gamma-L-alpha-aminoadipyl 6-phosphate + NADPH <=> 2 H(+) + LysW-gamma-L-alpha-aminoadipate 6-semialdehyde + NADP(+) + phosphate  (intracellular)
   Genes: argC
   KEGG R09777

6. LysW-gamma-L-lysine:2-oxoglutarate 6-aminotransferase (MNXR36672_i), EC 2.6.1.-
   H(+) + LysW-gamma-L-lysine + 2-oxoglutarate <=> LysW-gamma-L-alpha-aminoadipate 6-semialdehyde + L-glutamate  (intracellular)
   Genes: HACJB3_RS00965
   KEGG R09778

7. 2,3,4,5-Tetrahydrodipicolinate:NADP+ oxidoreductase (MNXR1556_i), EC 1.3.1.26
   H(+) + NADPH + (S)-2,3-dihydrodipicolinate <=> (S)-2,3,4,5-tetrahydrodipicolinate(2-) + NADP(+)  (intracellular)
   Genes: dapB
   KEGG R04199

8. 2,3,4,5-Tetrahydrodipicolinate:NAD+ oxidoreductase (MNXR15595_i), EC 1.3.1.26
   H(+) + NADH(2-) + (S)-2,3-dihydrodipicolinate <=> (S)-2,3,4,5-tetrahydrodipicolinate(2-) + NAD(+)  (intracellular)
   Genes: dapB
   KEGG R04198

9. Succinyl-CoA:2,3,4,5-tetrahydropyridine-2,6-dicarboxylate N-succinyltransferase (MNXR5036_i), EC 2.3.1.117
   H2O + (S)-2,3,4,5-tetrahydrodipicolinate(2-) + succinyl-CoA(5-) <=> CoA + L-2-succinylamino-6-oxoheptanedioate(3-)  (intracellular)
   Genes: HACJB3_RS13345
   KEGG R04365

10. L-aspartate-4-semialdehyde hydro-lyase [adding pyruvate and cyclizing; (2S,4S)-4-hydroxy-2,3,4,5-tetrahydrodipicolinate-forming] (MNXR61396_i), EC 4.3.3.-, 4.3.3.7
   pyruvate + L-aspartate 4-semialdehyde <=> H(+) + H2O + (4S)-4-hydroxy-2,3,4,5-tetrahydro-(2S)-dipicolinate  (intracellular)
   Genes: HACJB3_RS05615 or dapA or HACJB3_RS13525 or HACJB3_RS16295
   KEGG R10147

11. LysW-gamma-L-lysine carboxypeptidase (MNXR19009_i)
   H(+) + LysW-gamma-L-lysine + H2O <=> alpha-Aminoadipate carrier protein LysW + L-lysinium(1+)  (intracellular)
   Genes: HACJB3_RS00960
   KEGG R09779

12. LysW:L-2-aminoadipate ligase (ADP-forming) (MNXR19005_i), EC 6.3.2.-
   alpha-Aminoadipate carrier protein LysW + L-2-aminoadipate + ATP <=> LysW-gamma-L-alpha-aminoadipate + ADP + phosphate  (intracellular)
   Genes: lysX
   KEGG R09775

13. ATP:LysW-gamma-L-alpha-aminoadipate 6-phosphotransferase (MNXR19006_i), EC 2.7.2.-
   H(+) + LysW-gamma-L-alpha-aminoadipate + ATP <=> LysW-gamma-L-alpha-aminoadipyl 6-phosphate + ADP  (intracellular)
   Genes: HACJB3_RS00970
   KEGG R09776

14. meso-2,6-diaminoheptanedioate carboxy-lyase (L-lysine-forming) (MNXR1430_i), EC 4.1.1.20
   H(+) + meso-2,6-diaminopimelic acid dizwitterion <=> CO(2) + L-lysinium(1+)  (intracellular)
   Genes: lysA
   KEGG R00451

15. LL-2,6-Diaminoheptanedioate 2-epimerase (MNXR1432_i), EC 5.1.1.7
   (2S,6S)-2,6-diaminopimelic acid dizwitterion <=> meso-2,6-diaminopimelic acid dizwitterion  (intracellular)
   Genes: dapF
   KEGG R02735

16. 2-Hydroxybutane-1,2,4-tricarboxylate hydro-lyase (MNXR3441_i), EC 4.2.1.114, 4.2.1.36, 4.2.1.79
   H2O + but-1-ene-1,2,4-tricarboxylate <=> (2R)-homocitrate  (intracellular)
   Genes: HACJB3_RS12795
   KEGG R03444

Genes: HACJB3_RS00690, asd, HACJB3_RS14685, HACJB3_RS00960, HACJB3_RS00965, argC, HACJB3_RS00970, lysX, HACJB3_RS05615, dapA, HACJB3_RS13525, HACJB3_RS16295, dapB, HACJB3_RS13345, dapF, lysA, HACJB3_RS12795